Reactions with no subsystem in Streptococcus oralis (strain Uo5) (part 4 of 4)
Subsystem of Path2Models BMID000000140994, a genome-scale metabolic model of Streptococcus oralis (strain Uo5). It holds 555 reactions and 234 genes.

408. MNXR63945_i, EC 3.1.7.2
   H(+) + diphosphate(3-) + GTP <=> H(+) + guanosine 3'-diphosphate 5'-triphosphate + H2O  (intracellular)
   Genes: MetaCyc_GH8G_1513_MONOMER

409. MNXR20176_i, EC 6.3.4.15
   a biotinylated [BCCP monomer] + diphosphate(3-) + AMP <=> a [biotin-carboxyl-carrier protein monomer] + ATP + biotin  (intracellular)
   Genes: MetaCyc_GH8G_431_MONOMER

410. MNXR9934_i, EC 3.5.4.25, 3.6.1.-, 3.6.1.19, 3.6.1.55, 3.6.1.56
   H2O + 8-oxo-GTP <=> H(+) + diphosphate(3-) + 8-oxo-GMP  (intracellular)

411. MNXR55148_i
   H(+) + ATP + coenzyme gamma-F420-2(4-) <=> H(+) + diphosphate(3-) + coenzyme F390 (adenosine)  (intracellular)
   Genes: MetaCyc_GH8G_1790_MONOMER

412. MNXR62085_i, EC 2.4.2.29
   H(+) + queuine + a guanine34 in tRNA <=> guanine + queuosine at position 34 of a tRNA  (intracellular)
   Genes: MetaCyc_GH8G_709_MONOMER

413. MNXR49556_i
   an epoxyqueuosine34 in tRNA <=> queuosine at position 34 of a tRNA  (intracellular)

414. MNXR24137_i, EC 3.2.2.27
   uracil + an AP(apurinic or apyrimidinic) site created by glycosylic bond cleavage <=> a DNA with uracil  (intracellular)
   Genes: MetaCyc_GH8G_983_MONOMER or MetaCyc_GH8G_1472_MONOMER

415. MNXR21667_i, EC 2.4.2.1
   5'-chloro-5'-deoxyadenosine + phosphate <=> 5-chloro-5-deoxyribose 1-phosphate + adenine  (intracellular)
   Genes: MetaCyc_GH8G_1184_MONOMER or MetaCyc_GH8G_1186_MONOMER

416. MNXR21687_i, EC 2.4.2.1
   5'-deoxy-5'-fluoroadenosine + phosphate <=> 5-fluoro-5-deoxy-D-ribose-1-phosphate + adenine  (intracellular)
   Genes: MetaCyc_GH8G_1184_MONOMER or MetaCyc_GH8G_1186_MONOMER

417. MNXR21688_i, EC 5.3.1.-
   5-fluoro-5-deoxy-D-ribose-1-phosphate <=> 5-fluoro-5-deoxy-d-ribulose-1-phosphate  (intracellular)

418. MNXR21689_i
   fluoroacetaldehyde + glycerone phosphate <=> 5-fluoro-5-deoxy-d-ribulose-1-phosphate  (intracellular)

419. MNXR24028_i, EC 1.20.4.1
   H2O + arsenite(1-) + an oxidized glutaredoxin <=> a reduced glutaredoxin + arsenate(2-)  (intracellular)
   Genes: MetaCyc_GH8G_1801_MONOMER

420. MNXR20655_i, EC 1.8.4.-
   2 glutathione + an oxidized glutaredoxin <=> glutathione disulfide(2-) + a reduced glutaredoxin  (intracellular)

421. MNXR37677_i, EC 2.4.2.1
   purine ribonucleoside + arsenate(2-) <=> ribose-1-arsenate + purine nucleobase  (intracellular)
   Genes: MetaCyc_GH8G_1184_MONOMER or MetaCyc_GH8G_1186_MONOMER

422. RXN-14029
   a purine 2'-deoxyribonucleoside: + phosphate <=> purine nucleobase + 2-deoxy-alpha-D-ribose 1-phosphate(2-)  (intracellular)
   Genes: MetaCyc_GH8G_1184_MONOMER or MetaCyc_GH8G_1186_MONOMER

423. MNXR37237_i, EC 2.4.2.1
   purine ribonucleoside + phosphate <=> alpha-D-ribose 1-phosphate(2-) + purine nucleobase  (intracellular)
   Genes: MetaCyc_GH8G_1184_MONOMER or MetaCyc_GH8G_1186_MONOMER

424. MNXR62083_i, EC 2.4.2.2
   H(+) + pyrimidine nucleoside + phosphate <=> alpha-D-ribose 1-phosphate(2-) + pyrimidine nucleobase  (intracellular)
   Genes: MetaCyc_GH8G_811_MONOMER

425. MNXR62752_i, EC 2.3.1.200
   a [lipoyl-carrier protein] N6-lipoyl-L-lysine + glycine cleavage system lipoyl carrier <=> a [glycine-cleavage complex H protein] N6-lipoyl-L-lysine + lipoylprotein  (intracellular)

426. fluoroacetaldehyde:L-threonine aldehydetransferase (MNXR8202_i), EC 2.2.1.8
   4-fluoro-L-threonine zwitterion + acetaldehyde <=> L-threonine zwitterion + fluoroacetaldehyde  (intracellular)

427. MNXR63856_i
   sn-glycerol 1-phosphate(2-) + a diacylglycerol prolipoprotein <=> a prolipoprotein + sn-glycerol 3-phosphate(2-)  (intracellular)
   Genes: MetaCyc_GH8G_717_MONOMER

428. MNXR61799_i, EC 3.4.23.36
   a prolipoprotein + H2O <=> a cleaved lipoprotein signal peptide + lipoprotein  (intracellular)
   Genes: MetaCyc_GH8G_1232_MONOMER

429. MNXR62024_i, EC 1.3.8.-
   H(+) + isobutyryl-CoA + FAD <=> H(+) + FADH2 + methylacrylyl-CoA  (intracellular)

430. MNXR62029_i, EC 4.2.1.17
   H2O + methylacrylyl-CoA <=> 3-hydroxy-2-methylpropanoyl-CoA(4-)  (intracellular)
   Genes: MetaCyc_GH8G_1609_MONOMER

431. 3-Hydroxy-2-methylpropanoyl-CoA hydrolase (MNXR5724_i), EC 3.1.2.4
   H(+) + CoA + 3-hydroxy-2-isobutyrate <=> 3-hydroxy-2-methylpropanoyl-CoA(4-) + H2O  (intracellular)

432. MNXR61606_i, EC 2.6.1.57
   2-oxoglutarate + aromatic amino acid <=> L-glutamate + an aromatic oxo-acid  (intracellular)
   Genes: MetaCyc_GH8G_32_MONOMER or MetaCyc_GH8G_639_MONOMER

433. MNXR37110_i, EC 6.3.2.17
   ATP + an N10-formyl-tetrahydrofolate + L-glutamate <=> ADP + an N10-formyl-tetrahydrofolate + phosphate  (intracellular)
   Genes: MetaCyc_GH8G_227_MONOMER

434. MNXR22734_i, EC 6.3.4.3
   ADP + an N10-formyl-tetrahydrofolate + phosphate <=> a tetrahydrofolate-glutamate + ATP + formate  (intracellular)
   Genes: MetaCyc_GH8G_932_MONOMER

435. Formyl-L-methionyl peptide amidohydrolase (MNXR7342_i), EC 3.5.1.88
   H2O + formyl-L-methionyl peptide <=> H(+) + formate + methionyl peptide  (intracellular)
   Genes: MetaCyc_GH8G_1319_MONOMER

436. glycinamide ribonucleotide transformylase (MNXR2552_i), EC 2.1.2.-
   H(+) + N(2)-formyl-N(1)-(5-phospho-D-ribosyl)glycinamide(2-) + ADP + phosphate <=> ATP + formate + N(1)-(5-phospho-D-ribosyl)glycinamide(1-)  (intracellular)
   Genes: MetaCyc_GH8G_51_MONOMER

437. GTP 7,8-8,9-dihydrolase (MNXR2834_i), EC 3.5.4.16
   H2O + GTP <=> H(+) + formate + 7,8-dihydroneopterin 3'-triphosphate(4-)  (intracellular)
   Genes: MetaCyc_GH8G_519_MONOMER or MetaCyc_GH8G_228_MONOMER

438. MNXR37108_i, EC 6.3.2.17
   a tetrahydrofolate-glutamate + ATP + L-glutamate <=> a tetrahydrofolate-glutamate + ADP + phosphate  (intracellular)
   Genes: MetaCyc_GH8G_227_MONOMER

439. MNXR22733_i, EC 3.5.4.9
   5,10-methenyl-tetrahydropteroyl-[γ-Glu](n) + H2O <=> an N10-formyl-tetrahydrofolate  (intracellular)
   Genes: MetaCyc_GH8G_1354_MONOMER

440. MNXR37935_i, EC 6.3.2.17
   a 5,10-methylene-tetrahydrofolate + ATP + L-glutamate <=> a 5,10-methylene-tetrahydrofolate + ADP + phosphate  (intracellular)
   Genes: MetaCyc_GH8G_227_MONOMER

441. MNXR444_i, EC 4.2.1.3
   H2O + cis-aconitate(3-) <=> D-threo-isocitrate(3-)  (intracellular)

442. MNXR22215_i
   2 Fe(2+) + 2 dioxygen <=> 2 Fe(3+) + 2 superoxide  (intracellular)

443. MNXR62621_i
   H(+) + Fe(2+) + hydrogen peroxide <=> Fe(3+) + H2O + hydroxyl  (intracellular)

444. MNXR62371_i
   H(+) + 8-oxo-GTP <=> GTP + hydroxyl  (intracellular)

445. MNXR62372_i
   H(+) + 8-oxo-dGTP <=> dGTP(3-) + hydroxyl  (intracellular)

446. MNXR24366_i
   H2O + dGTP(3-) + an oxidized flavodoxin <=> a reduced flavodoxin + GTP  (intracellular)

447. MNXR24365_i
   H2O + dATP + an oxidized flavodoxin <=> ATP + a reduced flavodoxin  (intracellular)

448. MNXR24363_i
   H2O + dCTP(3-) + an oxidized flavodoxin <=> a reduced flavodoxin + CTP(3-)  (intracellular)

449. MNXR24364_i
   H2O + an oxidized flavodoxin + dUTP(3-) <=> UTP (3-) + a reduced flavodoxin  (intracellular)

450. superoxide:superoxide oxidoreductase (MNXR4893_i), EC 1.15.1.1
   2 H(+) + 2 superoxide <=> hydrogen peroxide + dioxygen  (intracellular)
   Genes: MetaCyc_GH8G_781_MONOMER

451. O3-Acetyl-L-serine acetate-lyase (adding hydrogen sulfide) (MNXR15376_i), EC 2.5.1.47
   2 H(+) + acetate + L-selenocysteine zwitterion <=> H(+) + O-acetyl-L-serine zwitterion + hydrogen selenide  (intracellular)
   Genes: MetaCyc_GH8G_1953_MONOMER

452. MNXR36842_i, EC 3.1.1.72
   H2O + acetylxylan <=> acetate + xylan  (intracellular)
   Genes: MetaCyc_GH8G_547_MONOMER

453. MNXR21031_i
   (5-hydroxyindol-3-yl)acetaldehyde + L-cysteine zwitterion <=> 5-hydroxyindole thiazolidine carboxylate + H2O  (intracellular)

454. MNXR49832_i, EC 2.8.1.7
   L-cysteine zwitterion + a [ThiI sulfur-carrier protein]-L-cysteine <=> a [ThiI sulfur-carrier protein]-S-sulfanylcysteine + L-alanine zwitterion  (intracellular)
   Genes: MetaCyc_GH8G_837_MONOMER

455. MNXR24016_i
   a ThiI sulfur-carrier protein + AMP + a thiocarboxy-adenylated-[ThiS-Protein] <=> a [ThiI sulfur-carrier protein]-S-sulfanylcysteine + a carboxy-adenylated-[ThiS sulfur-carrier protein]  (intracellular)

456. MNXR24160_i, EC 2.8.1.7
   L-cysteine zwitterion + an L-cysteine desulfurase <=> L-alanine zwitterion + an [L-cysteine desulfurase]-S-sulfanyl-L-cysteine  (intracellular)
   Genes: MetaCyc_GH8G_837_MONOMER

457. MNXR49618_i
   an L-cysteine desulfurase + S-sulfanyl-[acceptor] <=> an [L-cysteine desulfurase]-S-sulfanyl-L-cysteine + a sulfur acceptor  (intracellular)
   Genes: MetaCyc_GH8G_837_MONOMER

458. MNXR62633_i, EC 2.8.1.7
   H(+) + L-cysteine zwitterion + a sulfur acceptor <=> L-alanine zwitterion + S-sulfanyl-[acceptor]  (intracellular)
   Genes: MetaCyc_GH8G_837_MONOMER

459. MNXR23192_i
   H(+) + HSO(3)(-) <=> HSO(3)(-)  (intracellular)

460. 3-isopropylmalate dehydratase (MNXR6217_i), EC 4.2.1.33
   (2S)-2-isopropylmalate(2-) <=> (2R,3S)-3-isopropylmalate(2-)  (intracellular)
   Genes: SOR_0873 or SOR_0874 or MetaCyc_GH8G_873_MONOMER or MetaCyc_GH8G_874_MONOMER

461. MNXR63918_i, EC 3.1.2.-
   H2O + 3-trans,5-cis-tetradecadienoyl-CoA <=> H(+) + CoA + 3-trans,5-cis-tetradecadienoate  (intracellular)

462. MNXR63919_i
   3-trans,5-cis-tetradecadienoyl-CoA <=> 2-trans,5-cis-tetradecadienoyl-CoA  (intracellular)

463. MNXR24269_i
   H2O + 2-trans,5-cis-tetradecadienoyl-CoA <=> 3-hydroxy-5-cis-tetradecenoyl-CoA  (intracellular)
   Genes: MetaCyc_GH8G_1609_MONOMER

464. MNXR24194_i, EC 5.99.1.-
   a DNA segment <=> a DNA segment in reverse orientation  (intracellular)
   Genes: MetaCyc_GH8G_1705_MONOMER

465. MNXR21330_i, EC 4.2.1.17
   H2O + 4-coumaroyl-CoA <=> 3-(4-hydroxyphenyl)-3-hydroxy-propionyl-CoA  (intracellular)
   Genes: MetaCyc_GH8G_1609_MONOMER

466. MNXR56429_i, EC 3.1.3.3
   H(+) + serine zwitterion + phosphate <=> H(+) + O-phosphonatooxyserine(2-) + H2O  (intracellular)
   Genes: MetaCyc_GH8G_965_MONOMER

467. MNXR22956_i, EC 4.2.1.17
   a cis-2-enoyl-CoA + H2O <=> a (3R)-3-hydroxyacyl-CoA  (intracellular)
   Genes: MetaCyc_GH8G_1609_MONOMER

468. MNXR22911_i, EC 4.2.1.119
   H2O + a trans-2-enoyl-CoA <=> a (3R)-3-hydroxyacyl-CoA  (intracellular)
   Genes: MetaCyc_GH8G_1609_MONOMER

469. MNXR61838_i, EC 5.99.1.3
   ATP + double-stranded DNA <=> a negatively supercoiled DNA + ADP + phosphate  (intracellular)
   Genes: MetaCyc_GH8G_826_MONOMER or MetaCyc_GH8G_819_MONOMER or MetaCyc_GH8G_846_MONOMER or MetaCyc_GH8G_1345_MONOMER

470. MNXR20040_i, EC 5.99.1.2
   a negatively supercoiled DNA <=> a relaxed DNA  (intracellular)
   Genes: MetaCyc_GH8G_826_MONOMER or MetaCyc_GH8G_866_MONOMER

471. MNXR61487_i, EC 2.1.1.63
   a DNA containing 6-O-methylguanine + peptidyl-cysteine <=> DNA (without 6-O-methylguanine) + a protein-S-methyl-L-cysteine  (intracellular)
   Genes: MetaCyc_GH8G_1326_MONOMER

472. MNXR2316_i, EC 6.3.3.2
   (6R)-5,10-methenyltetrahydrofolate + ADP + phosphate <=> (6S)-5-formyltetrahydrofolate(2-) + ATP  (intracellular)
   Genes: MetaCyc_GH8G_130_MONOMER

473. MNXR20333_i, EC 4.2.1.17, 4.2.1.74
   H2O + a trans-2-enoyl-CoA <=> a (3S)-3-hydroxyacyl-CoA  (intracellular)
   Genes: MetaCyc_GH8G_1609_MONOMER

474. MNXR20028_i, EC 4.2.99.18
   a 3'-terminal unsaturated sugar + a 5'-phosphopolynucleotide <=> a DNA containing abasic site  (intracellular)
   Genes: MetaCyc_GH8G_1289_MONOMER

475. MNXR19759_i, EC 3.2.1.26
   beta-D-fructofuranose + beta-D-glucose 6-phosphate(2-) <=> sucrose 6(F)-phosphate(2-) + H2O  (intracellular)
   Genes: MetaCyc_GH8G_1534_MONOMER

476. MNXR24138_i, EC 4.2.99.18
   a DNA containing a apyrimidinic site <=> a damaged DNA pyrimidine  (intracellular)
   Genes: MetaCyc_GH8G_1289_MONOMER

477. MNXR62415_i, EC 3.2.1.52
   H2O + an N-acetyl-D-galactosalaminyl-[glycoprotein] <=> Polysaccharide + N-acetyl-beta-D-galactosamine  (intracellular)
   Genes: MetaCyc_GH8G_1642_MONOMER or MetaCyc_GH8G_54_MONOMER

478. MNXR61712_i, EC 3.2.1.52
   an N-acetyl-β-D-hexosaminide + H2O <=> an N-acetyl-β-D-hexosamine + A  (intracellular)
   Genes: MetaCyc_GH8G_1642_MONOMER or MetaCyc_GH8G_54_MONOMER

479. MNXR62547_i, EC 3.2.1.22
   A + alpha-D-galactose <=> H2O + alpha-D-galactoside  (intracellular)
   Genes: MetaCyc_GH8G_433_MONOMER

480. MNXR63160_i, EC 3.4.11.2
   H2O + 4-hydroxy-2-nonenal-[Cys-Gly] conjugate <=> glycine + 4-hydroxy-2-nonenal-[L-Cys] conjugate  (intracellular)
   Genes: MetaCyc_GH8G_1196_MONOMER

481. MNXR36124_i, EC 3.4.11.2
   S-alkyl-L-cysteine + glycine <=> a [Cys-Gly]-S-conjugate + H2O  (intracellular)
   Genes: MetaCyc_GH8G_1196_MONOMER

482. MNXR21263_i, EC 3.4.22.71
   a pentaglycine cross-bridge of peptidoglycan + a protein with NXTN motif <=> a protein with NXTN + glycine  (intracellular)
   Genes: MetaCyc_GH8G_1066_MONOMER or MetaCyc_GH8G_1067_MONOMER

483. MNXR21261_i, EC 3.4.22.70
   a pentaglycine cross-bridge of peptidoglycan + a protein with LPXTG motif <=> a protein with LPXT + glycine  (intracellular)
   Genes: MetaCyc_GH8G_847_MONOMER

484. MNXR63873_i, EC 2.7.7.-
   single-stranded DNA <=> a short RNA Segment  (intracellular)
   Genes: MetaCyc_GH8G_1161_MONOMER

485. MNXR24217_i, EC 3.2.1.-
   a peptidoglycan polymer <=> a peptidoglycan polymer with GlcNAc end + a peptidoglycan polymer with 1,6-anhydromuropeptide end  (intracellular)
   Genes: MetaCyc_GH8G_1049_MONOMER

486. MNXR24139_i, EC 3.2.2.23
   an AP(apurinic or apyrimidinic) site created by glycosylic bond cleavage <=> a damaged DNA (purine or pyrimidine)  (intracellular)
   Genes: MetaCyc_GH8G_1179_MONOMER

487. MNXR22310_i, EC 5.3.3.1
   cholest-4-en-3-one <=> cholest-5-en-3-one  (intracellular)

488. MNXR20792_i
   (S)-4,5-dihydroxypentane-2,3-dione <=> (2S,4S)-2-methyl-2,4-dihydroxydihydrofuran-3-one  (intracellular)

489. MNXR20794_i
   H2O + (2S,4S)-2-methyl-2,4-dihydroxydihydrofuran-3-one <=> (2S,4S)-2-methyl-2,3,3,4-tetrahydroxytetrahydrofuran  (intracellular)

490. MNXR9194_i, EC 5.4.99.29
   a 23S rRNA pseudouridine746 <=> a 23S rRNA uridine746  (intracellular)
   Genes: MetaCyc_GH8G_189_MONOMER or MetaCyc_GH8G_945_MONOMER

491. MNXR21744_i, EC 5.4.99.23
   a 23S rRNA pseudouridine1911/1915/1917 <=> a 23S rRNA uridine1911/1915/1917  (intracellular)
   Genes: MetaCyc_GH8G_189_MONOMER or MetaCyc_GH8G_945_MONOMER

492. MNXR24096_i, EC 1.14.13.105
   H(+) + 3-isopropenyl-6-oxoheptanoate <=> 7-hydroxy-4-isopropenyl-7-methyloxepan-2-one  (intracellular)

493. MNXR9197_i, EC 5.4.99.20
   a 23S rRNA pseudouridine2457 <=> a 23S rRNA uridine2457  (intracellular)
   Genes: MetaCyc_GH8G_189_MONOMER or MetaCyc_GH8G_945_MONOMER

494. MNXR21745_i, EC 5.4.99.24
   a 23S rRNA pseudouridine955/2504/2580 <=> a 23S rRNA uridine955/2504/2580  (intracellular)
   Genes: MetaCyc_GH8G_189_MONOMER or MetaCyc_GH8G_945_MONOMER

495. MNXR9198_i, EC 5.4.99.21
   a 23S rRNA pseudouridine2604 <=> a uridine2604 in 23S rRNA  (intracellular)
   Genes: MetaCyc_GH8G_189_MONOMER or MetaCyc_GH8G_945_MONOMER

496. MNXR62124_i
   (S)-4,5-dihydroxypentane-2,3-dione <=> (2R,4S)-2-methyl-2,4-dihydroxydihydrofuran-3-one  (intracellular)

497. MNXR62125_i
   H2O + (2R,4S)-2-methyl-2,4-dihydroxydihydrofuran-3-one <=> (2R,4S)-2-methyltetrahydrofuran-2,3,3,4-tetrol  (intracellular)

498. MNXR63184_i
   2-acylglycerol <=> a monoacylglycerol  (intracellular)

499. MNXR9199_i, EC 5.4.99.22
   a pseudouridine2605 in 23S rRNA <=> a 23S rRNA uridine2605  (intracellular)
   Genes: MetaCyc_GH8G_189_MONOMER or MetaCyc_GH8G_945_MONOMER

500. RXN-14006
   S-methyl-5-thio-D-ribulose 1-phosphate(2-) <=> 1-methylthio-xylulose 5-phosphate: C6H11O7PS  (intracellular)

501. MNXR49336_i, EC 5.2.1.8
   peptidylproline (ω = 180) <=> peptidylproline (ω = 0)  (intracellular)
   Genes: MetaCyc_GH8G_1623_MONOMER or MetaCyc_GH8G_787_MONOMER

502. MNXR24216_i, EC 3.2.2.20
   3-methyladenine + a DNA containing a purinic site <=> a DNA with alkylated adenine + H2O  (intracellular)
   Genes: MetaCyc_GH8G_1810_MONOMER

503. MNXR22368_i, EC 5.3.3.1
   3-oxo-24-ethyl-cholest-5-ene <=> 3-oxo-24-ethyl-cholest-4-ene  (intracellular)

504. MNXR63104_i, EC 3.2.1.21
   H2O + neolinustatin <=> beta-D-glucose + lotaustralin  (intracellular)
   Genes: MetaCyc_GH8G_1747_MONOMER

505. MNXR49061_i, EC 3.2.1.21
   beta-D-glucose + a non glucosylated glucose acceptor <=> beta-D-glucoside + H2O  (intracellular)
   Genes: MetaCyc_GH8G_1747_MONOMER

506. cellobiose glucohydrolase (MNXR10073_i), EC 3.2.1.108, 3.2.1.21, 3.2.1.74
   2 beta-D-glucose <=> beta-cellobiose + H2O  (intracellular)
   Genes: MetaCyc_GH8G_1747_MONOMER

507. MNXR63103_i, EC 3.2.1.21
   H2O + linustatin <=> beta-D-glucose + linamarin  (intracellular)
   Genes: MetaCyc_GH8G_1747_MONOMER

508. MNXR23025_i, EC 3.2.1.21
   H2O + cis-beta-D-glucosyl-2-hydroxycinnamate <=> beta-D-glucose + cis-2-coumarate  (intracellular)
   Genes: MetaCyc_GH8G_1747_MONOMER

509. MNXR63102_i, EC 3.2.1.21
   H2O + (R)-4-hydroxymandelonitrile beta-D-glucoside <=> beta-D-glucose + hydrogen cyanide + 4-hydroxybenzaldehyde  (intracellular)
   Genes: MetaCyc_GH8G_1747_MONOMER

510. 3-Ketolactose galactohydrolase (MNXR59713_i), EC 3.2.1.23
   H2O + 3'-ketolactose <=> beta-D-glucose + 3-keto-beta-D-galactose  (intracellular)
   Genes: MetaCyc_GH8G_56_MONOMER or MetaCyc_GH8G_699_MONOMER

511. MNXR61892_i, EC 3.2.1.108, 3.2.1.23
   H2O + alpha-lactose <=> beta-D-glucose + beta-D-galactose  (intracellular)
   Genes: MetaCyc_GH8G_56_MONOMER or MetaCyc_GH8G_699_MONOMER

512. MNXR20123_i, EC 3.2.1.22
   H2O + beta-melibiose <=> beta-D-glucose + alpha-D-galactose  (intracellular)
   Genes: MetaCyc_GH8G_433_MONOMER

513. MNXR8754_i, EC 5.1.3.3, 5.1.3.-
   beta-D-galactose <=> alpha-D-galactose  (intracellular)
   Genes: MetaCyc_GH8G_63_MONOMER

514. MNXR20373_i, EC 2.7.1.6
   H(+) + alpha-D-galactose 1-phosphate(2-) + ADP <=> ATP + alpha-D-galactose  (intracellular)
   Genes: MetaCyc_GH8G_457_MONOMER

515. MNXR21524_i, EC 3.2.1.22
   stachyose + H2O <=> alpha-D-galactose + raffinose  (intracellular)
   Genes: MetaCyc_GH8G_433_MONOMER

516. MNXR22118_i, EC 3.2.1.23
   2 H2O + XLLG xyloglucan oligosaccharide <=> 2 beta-D-galactose + XXXG xyloglucan oligosaccharide  (intracellular)
   Genes: MetaCyc_GH8G_56_MONOMER or MetaCyc_GH8G_699_MONOMER

517. MNXR22117_i, EC 3.2.1.23
   H2O + XLXG xyloglucan oligosaccharide <=> beta-D-galactose + XXXG xyloglucan oligosaccharide  (intracellular)
   Genes: MetaCyc_GH8G_56_MONOMER or MetaCyc_GH8G_699_MONOMER

518. MNXR22116_i, EC 3.2.1.23
   H2O + XXLG xyloglucan oligosaccharide <=> beta-D-galactose + XXXG xyloglucan oligosaccharide  (intracellular)
   Genes: MetaCyc_GH8G_56_MONOMER or MetaCyc_GH8G_699_MONOMER

519. MNXR61701_i, EC 3.2.1.23
   H2O + a beta-D-galactoside <=> beta-D-galactose + a non galactosylated galactose acceptor  (intracellular)
   Genes: MetaCyc_GH8G_56_MONOMER or MetaCyc_GH8G_699_MONOMER

520. MNXR19936_i, EC 3.4.24.13
   fragments of immunoglobulin IgA1 <=> an immunoglobulin IgA1  (intracellular)
   Genes: MetaCyc_GH8G_589_MONOMER

521. MNXR20038_i, EC 5.3.4.1
   a protein with correct disulfide bonds <=> a protein with incorrect disulfide bonds  (intracellular)
   Genes: MetaCyc_GH8G_399_MONOMER

522. MNXR61732_i, EC 3.2.1.96
   H2O + a glycopeptide-D-mannosyl-N4-(N-acetyl-D-glucosaminyl)2-asparagine <=> a glycopeptide-D-mannosyl-N4-N-acetyl-D-glucosamine + N-acetyl-D-glucosamine-asparagine  (intracellular)
   Genes: MetaCyc_GH8G_358_MONOMER

523. MNXR61658_i, EC 3.1.26.8
   5S rRNA precursor + 2 H2O <=> a mature 5S-rRNA + 2 oligonucleotide  (intracellular)
   Genes: MetaCyc_GH8G_242_MONOMER

524. MNXR20666_i, EC 3.1.3.48
   H2O + a protein-L-tyrosine phosphate <=> a [protein]-L-tyrosine + phosphate  (intracellular)
   Genes: MetaCyc_GH8G_185_MONOMER

525. MNXR62606_i, EC 3.1.1.29
   H2O + Asn-tRNA(Asn) <=> 2 H(+) + L-asparagine zwitterion + tRNA(Asn)  (intracellular)
   Genes: MetaCyc_GH8G_5_MONOMER

526. MNXR61873_i, EC 3.1.1.29
   H2O + N-substituted aminoacyl-tRNA <=> an N-substituted amino acid + polynucleotide  (intracellular)
   Genes: MetaCyc_GH8G_5_MONOMER

527. MNXR63853_i
   polynucleotide <=> tRNA containing 5,6-dihydrouridine  (intracellular)
   Genes: MetaCyc_GH8G_1927_MONOMER

528. MNXR36979_i, EC 5.1.3.9
   N-acyl-D-glucosamine 6-phosphate <=> an N-acyl-D-mannosamine 6-phosphate  (intracellular)
   Genes: MetaCyc_GH8G_549_MONOMER

529. MNXR20574_i, EC 2.7.1.60
   H(+) + ADP + an N-acyl-D-mannosamine 6-phosphate <=> ATP + an N-acyl-D-mannosamine  (intracellular)
   Genes: MetaCyc_GH8G_558_MONOMER

530. MNXR23438_i
   H2O + 7H-purine <=> 2 H(+) + 8-hydroxypurine  (intracellular)

531. MNXR23439_i
   H2O + 8-hydroxypurine <=> 6,8-dihydroxypurine  (intracellular)

532. MNXR23436_i
   H2O + hypoxanthine <=> 6,8-dihydroxypurine  (intracellular)

533. MNXR63612_i
   H2O + 6,8-dihydroxypurine <=> 4 H(+) + urate  (intracellular)

534. MNXR52112_i, EC 1.3.5.4
   succinate(2-) + a menaquinone <=> a menaquinol + fumarate(2-)  (intracellular)

535. MNXR63934_i, EC 1.3.5.3
   protoporphyrinogen(2-) + 3 a menaquinone <=> 3 a menaquinol + Protoporphyrin  (intracellular)

536. MNXR22505_i, EC 4.3.2.1
   L-canavanine + fumarate(2-) <=> canavaninosuccinate  (intracellular)
   Genes: MetaCyc_GH8G_1849_MONOMER

537. MNXR24206_i, EC 2.7.7.-
   an insertion sequence element IS30 <=> an insertion sequence IS30 with integrated transposon  (intracellular)
   Genes: MetaCyc_GH8G_452_MONOMER or MetaCyc_GH8G_1882_MONOMER or MetaCyc_GH8G_1956_MONOMER

538. MNXR62026_i, EC 2.1.2.9
   (6S)-5,6,7,8-tetrahydrofolate + N-formylmethionyl-tRNA(fMet) <=> 10-formyltetrahydrofolate(2-) + L-methionyl-tRNA(fMet)  (intracellular)
   Genes: MetaCyc_GH8G_1543_MONOMER

539. MNXR63871_i
   ADP + single-stranded DNA + phosphate <=> a supercoiled duplex DNA + ATP  (intracellular)
   Genes: MetaCyc_GH8G_390_MONOMER or MetaCyc_GH8G_545_MONOMER or MetaCyc_GH8G_933_MONOMER or MetaCyc_GH8G_1622_MONOMER or MetaCyc_GH8G_1944_MONOMER

540. MNXR61684_i, EC 3.2.1.127
   alpha-L-fucopyranose + fragments of immunoglobuline G glycopeptide <=> an immunoglobulin G glycopeptide + H2O  (intracellular)
   Genes: MetaCyc_GH8G_1905_MONOMER

541. MNXR49662_i, EC 3.2.1.4
   cellodextrin <=> cellulose + H2O  (intracellular)
   Genes: MetaCyc_GH8G_649_MONOMER or MetaCyc_GH8G_1902_MONOMER

542. MNXR20567_i, EC 2.7.1.59
   H(+) + N-acetyl-D-glucosamine 6-phosphate + ADP <=> N-acetyl-beta-D-glucosamine + ATP  (intracellular)
   Genes: MetaCyc_GH8G_1901_MONOMER

543. MNXR63890_i, EC 3.2.1.52
   N-acetyl-beta-D-glucosamine + 1,6-anhydro-N-acetyl-beta-muramate <=> N-acetyl-β-D-glucosamine(anhydrous)-N-acetylmuramate + H2O  (intracellular)
   Genes: MetaCyc_GH8G_1642_MONOMER or MetaCyc_GH8G_54_MONOMER

544. MNXR24228_i, EC 3.5.1.28
   GlcNAc-1,6-anhMurNAc-L-Ala-γ-D-Glu-DAP-D-Ala + H2O <=> N-acetyl-β-D-glucosamine(anhydrous)-N-acetylmuramate + L-alanyl-gamma-D-glutamyl-meso-diaminopimelate-D-alanine  (intracellular)
   Genes: MetaCyc_GH8G_1423_MONOMER

545. MNXR55552_i, EC 2.7.6.5
   H(+) + guanosine 3',5'-bis(diphosphate) + AMP <=> ATP + GDP(2-)  (intracellular)
   Genes: MetaCyc_GH8G_1513_MONOMER

546. MNXR63988_i, EC 1.17.4.-
   H2O + dGDP + an oxidized NrdH glutaredoxin-like protein <=> GDP(2-) + a reduced NrdH glutaredoxin-like protein  (intracellular)

547. MNXR63987_i, EC 1.17.4.-
   H2O + dADP + an oxidized NrdH glutaredoxin-like protein <=> ADP + a reduced NrdH glutaredoxin-like protein  (intracellular)

548. MNXR62119_i, EC 1.17.4.-
   CDP + an oxidized NrdH glutaredoxin-like protein <=> H2O + dCDP + a reduced NrdH glutaredoxin-like protein  (intracellular)

549. MNXR63986_i, EC 1.17.4.-
   UDP + a reduced NrdH glutaredoxin-like protein <=> H2O + dUDP + an oxidized NrdH glutaredoxin-like protein  (intracellular)

550. MNXR48354_i, EC 5.4.99.12
   a tRNA pseudouridine38-40 <=> a tRNA uridine38-40  (intracellular)
   Genes: MetaCyc_GH8G_1453_MONOMER

551. MNXR20037_i, EC 5.3.3.14
   a cis-Δ3-decenoyl-[acp] <=> a trans-Δ2-decenoyl-[acp]  (intracellular)

552. BIOMASS_REACTION
   glycine + L-tyrosine zwitterion + L-aspartate(1-) + L-lysinium(1+) + L-threonine zwitterion + L-isoleucine zwitterion + L-leucine zwitterion + L-valine zwitterion + L-argininium(1+) + L-asparagine zwitterion + glutamate(1-) + L-glutamine zwitterion + L-proline + L-histidine zwitterion + L-alanine zwitterion + L-serine + L-cysteine zwitterion + L-methionine zwitterion + L-phenylalanine + L-tryptophan zwitterion + AMP + GMP(3-) + CMP + UMP(2-) + dAMP + dGMP(2-) + dCMP(2-) + dTMP + glycogen + ATP => ADP + phosphate + biomass  (biomass)

553. ATP:protein phosphotransferase (MNXR59119_i), EC 2.7.1.13, 2.7.11.1, 2.7.11.10, 2.7.11.11, 2.7.11.12, 2.7.11.13, 2.7.11.17, 2.7.11.21, 2.7.11.22, 2.7.11.24, 2.7.11.25, 2.7.11.30, 2.7.11.8, 2.7.11.9, 2.7.12.1, 2.7.12.2
   ATP + protein polypeptide chain <=> a phosphoprotein + ADP  (intracellular)
   Genes: MetaCyc_GH8G_716_MONOMER or MetaCyc_GH8G_745_MONOMER or MetaCyc_GH8G_1540_MONOMER

554. Phosphoprotein phosphohydrolase (MNXR59120_i), EC 3.1.3.16
   H2O + a phosphoprotein <=> protein polypeptide chain + phosphate  (intracellular)
   Genes: MetaCyc_GH8G_862_MONOMER

555. MNXR19827_i, EC 3.4.11.-, 3.4.11.2, 3.4.21.-
   polypeptide <=> 2 polypeptide  (intracellular)
   Genes: MetaCyc_GH8G_1196_MONOMER or MetaCyc_GH8G_1990_MONOMER